# Metabolic pathways - Campylobacter jejuni subsp. jejuni 00-2426 (part 5 of 5)
KEGG pathway cjej01100
Organism: Campylobacter jejuni subsp. jejuni 00-2426 (Prokaryotes > Bacteria > Campylobacterota > Campylobacter)
Derived from the reference map by orthology, which does not show that the pathway is active here.

[Further reactions]
L-Serine <=> Dehydroalanine. L-Serine <=> Dehydroalanine + H2O (R00590, EC 4.3.1.17). Catalysed by L-serine dehydratase: N564_01615.
L-Serine <=> 5,10-Methylenetetrahydromethanopterin. L-Serine + 5,6,7,8-Tetrahydromethanopterin <=> 5,10-Methylenetetrahydromethanopterin + Glycine + H2O (R09099, EC 2.1.2.1). Catalysed by glycine hydroxymethyltransferase: glyA.
Uroporphyrinogen I <=> Coproporphyrinogen I. Uroporphyrinogen I <=> Coproporphyrinogen I + 4 CO2 (R04972, EC 4.1.1.37). Catalysed by uroporphyrinogen decarboxylase: N564_01206.
Hydroxyproline <=> L-1-Pyrroline-3-hydroxy-5-carboxylate. Hydroxyproline + NAD+ <=> L-1-Pyrroline-3-hydroxy-5-carboxylate + NADH + H+ (R03291, EC 1.5.1.2). Catalysed by pyrroline-5-carboxylate reductase: N564_01044.
Hydroxyproline <=> L-1-Pyrroline-3-hydroxy-5-carboxylate. Hydroxyproline + NADP+ <=> L-1-Pyrroline-3-hydroxy-5-carboxylate + NADPH + H+ (R03293, EC 1.5.1.2). Catalysed by pyrroline-5-carboxylate reductase: N564_01044.
alpha-D-Ribose 1-phosphate <=> D-Ribose 5-phosphate (R01057, EC 5.4.2.2). Catalysed by phosphomannomutase / phosphoglucomutase: N564_01404.
UMP <=> UTP. UTP + H2O <=> UMP + Diphosphate (R00662, EC 3.6.1.-). Catalysed by nucleoside triphosphate pyrophosphatase: N564_00494.
UMP <=> Uridine. UMP + H2O <=> Uridine + Orthophosphate (R00963, EC 3.1.3.5). Catalysed by 5'/3'-nucleotidase: N564_00277.
UMP <=> Uracil. UMP + Diphosphate <=> Uracil + 5-Phospho-alpha-D-ribose 1-diphosphate (R00966, EC 2.4.2.9). Catalysed by uracil phosphoribosyltransferase: N564_01304.
Thiamin diphosphate <=> Thiamin triphosphate. Thiamin diphosphate + ADP <=> Thiamin triphosphate + AMP (R11319, EC 2.7.4.3). Catalysed by adenylate kinase: N564_00626.
Inositol 1-phosphate <=> myo-Inositol. Inositol 1-phosphate + H2O <=> myo-Inositol + Orthophosphate (R01185, EC 3.1.3.25). Catalysed by myo-inositol-1(or 4)-monophosphatase: N564_00121.
2-Polyprenyl-6-methoxy-1,4-benzoquinone <=> 2-Polyprenyl-3-methyl-6-methoxy-1,4-benzoquinone. 2-Polyprenyl-6-methoxy-1,4-benzoquinone + S-Adenosyl-L-methionine <=> 2-Polyprenyl-3-methyl-6-methoxy-1,4-benzoquinone + S-Adenosyl-L-homocysteine (R08774). Catalysed by demethylmenaquinone methyltransferase / 2-methoxy-6-polyprenyl-1,4-benzoquinol methylase: N564_00308.
Links Ubiquinol and Ubiquinone. 2 Ubiquinol + Oxygen + 4 H+ <=> 2 Ubiquinone + 2 H2O + 4 H+ (R11325, EC 7.1.1.7). Catalysed by cytochrome bd ubiquinol oxidase subunit I: N564_00075; cytochrome bd ubiquinol oxidase subunit II: N564_00076.
Carboxynorspermidine <=> Norspermidine. Carboxynorspermidine <=> Norspermidine + CO2 (R09082, EC 4.1.1.96). Catalysed by carboxynorspermidine decarboxylase: N564_01509.
meso-2,6-Diaminoheptanedioate <=> UDP-N-acetylmuramoyl-L-alanyl-gamma-D-glutamyl-meso-2,6-diaminopimelate. ATP + UDP-N-acetylmuramoyl-L-alanyl-D-glutamate + meso-2,6-Diaminoheptanedioate <=> ADP + Orthophosphate + UDP-N-acetylmuramoyl-L-alanyl-gamma-D-glutamyl-meso-2,6-diaminopimelate (R02788, EC 6.3.2.13). Catalysed by UDP-N-acetylmuramoyl-L-alanyl-D-glutamate--2,6-diaminopimelate ligase: N564_01632.
UDP-N-acetylmuramoyl-L-alanyl-gamma-D-glutamyl-meso-2,6-diaminopimelate <=> UDP-N-acetylmuramoyl-L-alanyl-D-glutamyl-6-carboxy-L-lysyl-D-alanyl-D-alanine. ATP + UDP-N-acetylmuramoyl-L-alanyl-gamma-D-glutamyl-meso-2,6-diaminopimelate + D-Alanyl-D-alanine <=> ADP + Orthophosphate + UDP-N-acetylmuramoyl-L-alanyl-D-glutamyl-6-carboxy-L-lysyl-D-alanyl-D-alanine (R04617, EC 6.3.2.10). Catalysed by UDP-N-acetylmuramoyl-tripeptide--D-alanyl-D-alanine ligase: N564_00774.
UDP-N-acetylmuramoyl-L-alanyl-D-glutamyl-6-carboxy-L-lysyl-D-alanyl-D-alanine <=> Undecaprenyl-diphospho-N-acetylmuramoyl-L-alanyl-D-glutamyl-meso-2,6-diaminopimeloyl-D-alanyl-D-alanine. UDP-N-acetylmuramoyl-L-alanyl-D-glutamyl-6-carboxy-L-lysyl-D-alanyl-D-alanine + di-trans,poly-cis-Undecaprenyl phosphate <=> UMP + Undecaprenyl-diphospho-N-acetylmuramoyl-L-alanyl-D-glutamyl-meso-2,6-diaminopimeloyl-D-alanyl-D-alanine (R05630, EC 2.7.8.13). Catalysed by phospho-N-acetylmuramoyl-pentapeptide-transferase: N564_00414.
Undecaprenyl-diphospho-N-acetylmuramoyl-L-alanyl-D-glutamyl-meso-2,6-diaminopimeloyl-D-alanyl-D-alanine <=> Undecaprenyl-diphospho-N-acetylmuramoyl-(N-acetylglucosamine)-L-alanyl-D-glutamyl-meso-2,6-diaminopimeloyl-D-alanyl-D-alanine. Undecaprenyl-diphospho-N-acetylmuramoyl-L-alanyl-D-glutamyl-meso-2,6-diaminopimeloyl-D-alanyl-D-alanine + UDP-N-acetyl-alpha-D-glucosamine <=> Undecaprenyl-diphospho-N-acetylmuramoyl-(N-acetylglucosamine)-L-alanyl-D-glutamyl-meso-2,6-diaminopimeloyl-D-alanyl-D-alanine + UDP (R05032, EC 2.4.1.227). Catalysed by UDP-N-acetylglucosamine--N-acetylmuramyl-(pentapeptide) pyrophosphoryl-undecaprenol N-acetylglucosamine transferase: N564_01006.
3-Indoleacetonitrile <=> Indole-3-acetate. 3-Indoleacetonitrile + 2 H2O <=> Indole-3-acetate + Ammonia (R03093, EC 3.5.5.1). Catalysed by nitrilase: N564_01024.
3-Hydroxyanthranilate <=> Cinnavalininate. 2 3-Hydroxyanthranilate + 4 Oxygen <=> Cinnavalininate + 2 Superoxide + 2 Hydrogen peroxide + 2 H+ (R02670, EC 1.11.1.6). Catalysed by catalase: N564_01381.
Nicotinate D-ribonucleotide <=> Nicotinate. Nicotinate D-ribonucleotide + Diphosphate + ADP + Orthophosphate <=> Nicotinate + 5-Phospho-alpha-D-ribose 1-diphosphate + ATP + H2O + H+ (R01724, EC 6.3.4.21). Catalysed by nicotinate phosphoribosyltransferase: N564_00215.
Nicotinate D-ribonucleotide <=> Nicotinate D-ribonucleoside. Nicotinate D-ribonucleotide + H2O <=> Nicotinate D-ribonucleoside + Orthophosphate (R03346, EC 3.1.3.5). Catalysed by 5'/3'-nucleotidase: N564_00277.
NAD+ <=> NADP+. ATP + NAD+ <=> ADP + NADP+ (R00104, EC 2.7.1.23). Catalysed by NAD+ kinase: pnk (N564_00628).
NAD+ <=> Nicotinamide. NAD+ + Histone N6-acetyl-L-lysine + H2O <=> Nicotinamide + Histone-L-lysine + O-Acetyl-ADP-ribose + H+ (R10633, EC 2.3.1.286). Catalysed by NAD-dependent protein deacetylase/lipoamidase: N564_01017.
NAD+ <=> Nicotinamide. NAD+ + Protein N6-acetyl-L-lysine + H2O <=> Nicotinamide + Protein lysine + O-Acetyl-ADP-ribose + H+ (R10634, EC 2.3.1.286). Catalysed by NAD-dependent protein deacetylase/lipoamidase: N564_01017.
dGDP <=> dGTP. dGTP + Pyruvate <=> dGDP + Phosphoenolpyruvate (R01858, EC 2.7.1.40). Catalysed by pyruvate kinase: N564_00375.
dGDP <=> dGMP. ATP + dGMP <=> ADP + dGDP (R02090, EC 2.7.4.8). Catalysed by guanylate kinase: N564_01139.
L-Alanine <=> D-Alanine (R00401, EC 5.1.1.1). Catalysed by alanine racemase: N564_00873.
Formate <=> CO2. Formate + NAD+ <=> H+ + CO2 + NADH (R00519, EC 1.17.1.9). Catalysed by formate dehydrogenase major subunit: N564_01505, N564_01506; formate dehydrogenase iron-sulfur subunit: N564_01504; formate dehydrogenase subunit gamma: N564_01503.
L-Arginine <=> D-Arginine (R00567, EC 5.1.1.10). Catalysed by amino-acid racemase: N564_00078.
Indole <=> L-Tryptophan. L-Serine + Indole <=> L-Tryptophan + H2O (R00674, EC 4.2.1.20). Catalysed by tryptophan synthase alpha chain: N564_00333; tryptophan synthase beta chain: N564_00332.
O-Phospho-L-serine <=> L-Cysteine. O-Phospho-L-serine + Hydrogen sulfide <=> L-Cysteine + Orthophosphate (R07274, EC 2.5.1.47). Catalysed by cysteine synthase: N564_00879.
Thiamine <=> 5-(2-Hydroxyethyl)-4-methylthiazole + 4-Amino-5-hydroxymethyl-2-methylpyrimidine. Thiamine + H2O <=> 4-Amino-5-hydroxymethyl-2-methylpyrimidine + 5-(2-Hydroxyethyl)-4-methylthiazole + H+ (R02133, EC 3.5.99.2). Catalysed by thiaminase (transcriptional activator TenA): N564_00421.
4-Amino-5-aminomethyl-2-methylpyrimidine <=> 4-Amino-5-hydroxymethyl-2-methylpyrimidine. 4-Amino-5-aminomethyl-2-methylpyrimidine + H2O <=> 4-Amino-5-hydroxymethyl-2-methylpyrimidine + Ammonia (R09993, EC 3.5.99.2). Catalysed by thiaminase (transcriptional activator TenA): N564_00421.
dTTP <=> dTMP. dTTP + H2O <=> dTMP + Diphosphate (R11323, EC 3.6.1.-). Catalysed by nucleoside triphosphate pyrophosphatase: N564_00494.
Thymidine <=> dTMP. dTMP + H2O <=> Thymidine + Orthophosphate (R01569, EC 3.1.3.5). Catalysed by 5'/3'-nucleotidase: N564_00277.
7,8-Diaminononanoate <=> 8-Amino-7-(carboxyamino)nonanoate. 7,8-Diaminononanoate + CO2 <=> 8-Amino-7-(carboxyamino)nonanoate (R12933, EC 6.3.3.3). Catalysed by dethiobiotin synthetase: N564_00292.
Biotin <=> Biotinyl-5'-AMP. ATP + Biotin <=> Diphosphate + Biotinyl-5'-AMP (R01074, EC 6.3.4.15). Catalysed by BirA family transcriptional regulator, biotin operon repressor / biotin---[acetyl-CoA-carboxylase] ligase: N564_00092.
Biotinyl-5'-AMP <=> Holo-[carboxylase]. Biotinyl-5'-AMP + Apo-[carboxylase] <=> AMP + Holo-[carboxylase] (R05145, EC 6.3.4.15). Catalysed by BirA family transcriptional regulator, biotin operon repressor / biotin---[acetyl-CoA-carboxylase] ligase: N564_00092.
HCO3- <=> CO2. HCO3- + H+ <=> CO2 + H2O (R10092, EC 4.2.1.1). Catalysed by carbonic anhydrase: N564_00222.
Reduced FMN <=> Prenylated FMNH2. Dimethylallyl phosphate + Reduced FMN <=> Prenylated FMNH2 + Orthophosphate (R11225, EC 2.5.1.129). Catalysed by flavin prenyltransferase: N564_00747.
Trimethylamine <=> Trimethylamine N-oxide. Trimethylamine + 2 Ferricytochrome c + H2O <=> Trimethylamine N-oxide + 2 Ferrocytochrome c + 2 H+ (R02560, EC 1.7.2.3). Catalysed by trimethylamine-N-oxide reductase (cytochrome c): N564_00249.
Molybdoenzyme molybdenum cofactor <=> Guanylyl molybdenum cofactor. Molybdoenzyme molybdenum cofactor + GTP <=> Guanylyl molybdenum cofactor + Diphosphate (R11581, EC 2.7.7.77). Catalysed by molybdenum cofactor guanylyltransferase: N564_01346.
5-Oxoproline <=> L-Glutamate. ATP + 5-Oxoproline + 2 H2O <=> ADP + Orthophosphate + L-Glutamate (R00251, EC 3.5.2.9). Catalysed by 5-oxoprolinase (ATP-hydrolysing) subunit A: N564_01532.
Propanoate <=> Propanoyl-CoA. ATP + Propanoate + CoA <=> AMP + Diphosphate + Propanoyl-CoA (R00925, EC 6.2.1.1). Catalysed by acetyl-CoA synthetase: N564_01528.
Propanoate <=> Propanoyl phosphate. ATP + Propanoate <=> ADP + Propanoyl phosphate (R01353, EC 2.7.2.1). Catalysed by acetate kinase: N564_00672.
myo-Inositol 4-phosphate <=> myo-Inositol. myo-Inositol 4-phosphate + H2O <=> myo-Inositol + Orthophosphate (R01186, EC 3.1.3.25). Catalysed by myo-inositol-1(or 4)-monophosphatase: N564_00121.
Agmatine <=> N-Carbamoylputrescine. Agmatine + H2O <=> N-Carbamoylputrescine + Ammonia (R01416, EC 3.5.3.12). Catalysed by agmatine deiminase: N564_00920.
N-Carbamoylputrescine <=> Putrescine. N-Carbamoylputrescine + H2O <=> Putrescine + CO2 + Ammonia (R01152, EC 3.5.1.53). Catalysed by N-carbamoylputrescine amidase: N564_00918.
Carboxyspermidine <=> Spermidine. Carboxyspermidine <=> Spermidine + CO2 (R09081, EC 4.1.1.96). Catalysed by carboxynorspermidine decarboxylase: N564_01509.
Spermidine <=> 1,3-Diaminopropane + 4-Aminobutyraldehyde. Spermidine + Oxygen + H2O <=> 1,3-Diaminopropane + 4-Aminobutyraldehyde + Hydrogen peroxide (R01914, EC 1.5.99.6). Catalysed by spermidine dehydrogenase: N564_01122.
Spermidine <=> 1,3-Diaminopropane + 4-Aminobutyraldehyde. Spermidine + Acceptor + H2O <=> 1,3-Diaminopropane + 4-Aminobutyraldehyde + Reduced acceptor (R01915, EC 1.5.99.6). Catalysed by spermidine dehydrogenase: N564_01122.
Agmatine <=> N1-[(S)-3-amino-3-carboxypropyl]agmatine. N1-[(S)-3-amino-3-carboxypropyl]agmatine + NADP+ + H2O <=> Agmatine + L-Aspartate 4-semialdehyde + NADPH + H+ (R13291, EC 1.5.1.55). Catalysed by carboxyaminopropylagmatine dehydrogenase: N564_00164.
N1-[(S)-3-amino-3-carboxypropyl]agmatine <=> N1-(3-Aminopropyl)agmatine. N1-[(S)-3-amino-3-carboxypropyl]agmatine <=> N1-(3-Aminopropyl)agmatine + CO2 (R13284, EC 4.1.1.127). Catalysed by carboxyaminopropylagmatine decarboxylase: N564_01509.
L-Glutamate 5-semialdehyde <=> L-Glutamate. L-Glutamate 5-semialdehyde + NAD+ + H2O <=> L-Glutamate + NADH + H+ (R00245, EC 1.2.1.88). Catalysed by RHH-type transcriptional regulator, proline utilization regulon repressor / proline dehydrogenase / delta 1-pyrroline-5-carboxylate dehydrogenase: N564_01497.
3'-Phosphoadenylyl sulfate <=> Adenylyl sulfate. 3'-Phosphoadenylyl sulfate + H2O <=> Adenylyl sulfate + Orthophosphate (R00508, EC 3.1.3.7). Catalysed by 3'(2'), 5'-bisphosphate nucleotidase: N564_01674.
UDP-L-arabinose <=> UDP-L-arabinofuranose (R09009, EC 5.4.99.9). Catalysed by UDP-galactopyranose mutase: N564_01433.
sn-Glycerol 3-phosphate <=> Glycerone phosphate. sn-Glycerol 3-phosphate + NAD+ <=> Glycerone phosphate + NADH + H+ (R00842, EC 1.1.1.94). Catalysed by glycerol-3-phosphate dehydrogenase (NAD(P)+): N564_01159.
sn-Glycerol 3-phosphate <=> Glycerone phosphate. sn-Glycerol 3-phosphate + NADP+ <=> Glycerone phosphate + NADPH + H+ (R00844, EC 1.1.1.94). Catalysed by glycerol-3-phosphate dehydrogenase (NAD(P)+): N564_01159.
sn-Glycerol 3-phosphate <=> 1-Acyl-sn-glycerol 3-phosphate. Acyl phosphate + sn-Glycerol 3-phosphate <=> 1-Acyl-sn-glycerol 3-phosphate + Orthophosphate (R12241, EC 2.3.1.275). Catalysed by acyl phosphate:glycerol-3-phosphate acyltransferase: N564_00341.
1-Organyl-2-lyso-sn-glycero-3-phosphocholine <=> 1-Radyl-2-acyl-sn-glycero-3-phosphocholine. 1-Radyl-2-acyl-sn-glycero-3-phosphocholine + H2O <=> 1-Organyl-2-lyso-sn-glycero-3-phosphocholine + Carboxylate (R07387, EC 3.1.1.4). Catalysed by phospholipase A1/A2: N564_01347.
1,2-Diacyl-sn-glycerol <=> Phosphatidate. ATP + 1,2-Diacyl-sn-glycerol <=> ADP + Phosphatidate (R02240, EC 2.7.1.107). Catalysed by diacylglycerol kinase (ATP): N564_00242.
1-Aminocyclopropane-1-carboxylate <=> 2-Oxobutanoate. 1-Aminocyclopropane-1-carboxylate + H2O <=> 2-Oxobutanoate + Ammonia (R00997, EC 3.5.99.7). Catalysed by 1-aminocyclopropane-1-carboxylate deaminase: N564_00588.
CDP-diacylglycerol <=> Phosphatidylglycerophosphate. CDP-diacylglycerol + sn-Glycerol 3-phosphate <=> CMP + Phosphatidylglycerophosphate (R01801, EC 2.7.8.5). Catalysed by CDP-diacylglycerol---glycerol-3-phosphate 3-phosphatidyltransferase: N564_01033.
Phosphatidylglycerophosphate <=> Phosphatidylglycerol. Phosphatidylglycerophosphate + H2O <=> Phosphatidylglycerol + Orthophosphate (R02029, EC 3.1.3.27). Catalysed by phosphatidylglycerophosphatase A: N564_01597.
D-Glucose 6-phosphate <=> D-Fructose 6-phosphate (R00771, EC 5.3.1.9). Catalysed by glucose-6-phosphate isomerase: N564_01526.
Cys-Gly <=> Glycine + L-Cysteine. Cys-Gly + H2O <=> L-Cysteine + Glycine (R00899, EC 3.4.11.1, 3.4.13.-). Catalysed by leucyl aminopeptidase: N564_00896; dipeptidase D: N564_00947.
R-S-Cysteinylglycine <=> S-Substituted L-cysteine. R-S-Cysteinylglycine + H2O <=> S-Substituted L-cysteine + Glycine (R04951, EC 3.4.11.1, 3.4.13.-). Catalysed by leucyl aminopeptidase: N564_00896; dipeptidase D: N564_00947.
Nitroalkane <=> Nitrite. Ethylnitronate + Oxygen + Reduced FMN <=> Acetaldehyde + Nitrite + FMN + H2O (R00025, EC 1.13.12.16). Catalysed by nitronate monooxygenase: N564_01234.
L-Asparagine <=> L-Aspartate. L-Asparagine + H2O <=> L-Aspartate + Ammonia (R00485, EC 3.5.1.1). Catalysed by L-asparaginase: N564_00028.
Nitrile <=> Ammonia. Nitrile + 2 H2O <=> Carboxylate + Ammonia (R00540, EC 3.5.5.1). Catalysed by nitrilase: N564_01024.
ITP <=> IMP. ITP + H2O <=> IMP + Diphosphate (R00720, EC 3.6.1.66). Catalysed by XTP/dITP diphosphohydrolase: N564_01370.
ITP <=> IDP. ATP + IDP <=> ADP + ITP (R00722, EC 2.7.4.6). Catalysed by nucleoside-diphosphate kinase: N564_00316.
Ethanol <=> Acetaldehyde. Ethanol + NADP+ <=> Acetaldehyde + NADPH + H+ (R00746, EC 1.1.1.2). Catalysed by alcohol dehydrogenase (NADP+): N564_01539.
O-Acetyl-L-homoserine <=> L-Homocysteine. O-Acetyl-L-homoserine + Hydrogen sulfide <=> L-Homocysteine + Acetate (R01287, EC 2.5.1.49). Catalysed by O-acetylhomoserine (thiol)-lyase: N564_01723.
Acyl-[acyl-carrier protein] <=> trans-2,3-Dehydroacyl-[acyl-carrier protein]. Acyl-[acyl-carrier protein] + NADP+ <=> trans-2,3-Dehydroacyl-[acyl-carrier protein] + NADPH + H+ (R01404, EC 1.3.1.10). Catalysed by enoyl-[acyl-carrier protein] reductase I: N564_01397.
Deoxycytidine <=> dCMP. dCMP + H2O <=> Deoxycytidine + Orthophosphate (R01664, EC 3.1.3.5). Catalysed by 5'/3'-nucleotidase: N564_00277.
(R)-S-Lactoylglutathione <=> (R)-Lactate. (R)-S-Lactoylglutathione + H2O <=> Glutathione + (R)-Lactate (R01736, EC 3.1.2.6). Catalysed by hydroxyacylglutathione hydrolase: N564_00788.
2-Keto-D-gluconic acid <=> D-Gluconic acid. D-Gluconic acid + FAD <=> 2-Keto-D-gluconic acid + FADH2 (R01741, EC 1.1.99.3). Catalysed by gluconate 2-dehydrogenase alpha chain: N564_00398; gluconate 2-dehydrogenase gamma chain: N564_00397.
O-Acetyl-L-homoserine <=> L-Homoserine. Acetyl-CoA + L-Homoserine <=> CoA + O-Acetyl-L-homoserine (R01776, EC 2.3.1.31). Catalysed by homoserine O-succinyltransferase/O-acetyltransferase: N564_01722.
O-Acetyl-L-homoserine <=> L-Homocysteine. O-Acetyl-L-homoserine + Thiosulfate + Thioredoxin + H+ <=> L-Homocysteine + Sulfite + Thioredoxin disulfide + Acetate (R02026). Catalysed by O-acetylhomoserine (thiol)-lyase: N564_01723.
(S)-Lactaldehyde <=> (S)-Lactate. (S)-Lactaldehyde + NAD+ + H2O <=> (S)-Lactate + NADH + H+ (R01446, EC 1.2.1.22). Catalysed by lactaldehyde dehydrogenase / glycolaldehyde dehydrogenase: N564_00476.
Arachidonate <=> Phosphatidylcholine. Phosphatidylcholine + H2O <=> 1-Acyl-sn-glycero-3-phosphocholine + Arachidonate (R01317, EC 3.1.1.4). Catalysed by phospholipase A1/A2: N564_01347.
Nicotinamide-beta-riboside <=> Nicotinamide D-ribonucleotide. Nicotinamide D-ribonucleotide + H2O <=> Nicotinamide-beta-riboside + Orthophosphate (R02323, EC 3.1.3.5). Catalysed by 5'/3'-nucleotidase: N564_00277.
Nicotinamide D-ribonucleotide <=> NAD+. ATP + Nicotinamide D-ribonucleotide <=> Diphosphate + NAD+ (R00137, EC 2.7.7.18). Catalysed by nicotinate-nucleotide adenylyltransferase: N564_01401.
Nicotinamide D-ribonucleotide <=> Nicotinate D-ribonucleotide. Nicotinamide D-ribonucleotide + H2O <=> Nicotinate D-ribonucleotide + Ammonia (R02322, EC 3.5.1.42). Catalysed by nicotinamide-nucleotide amidase: N564_01029.
Deoxyuridine <=> dUMP. dUMP + H2O <=> Deoxyuridine + Orthophosphate (R02102, EC 3.1.3.5). Catalysed by 5'/3'-nucleotidase: N564_00277.
beta-D-Fructose 6-phosphate <=> alpha-D-Glucose 6-phosphate. alpha-D-Glucose 6-phosphate <=> beta-D-Fructose 6-phosphate (R02740, EC 5.3.1.9). Catalysed by glucose-6-phosphate isomerase: N564_01526.
3-Oxoacyl-[acyl-carrier protein] <=> (3R)-3-Hydroxyacyl-[acyl-carrier protein]. (3R)-3-Hydroxyacyl-[acyl-carrier protein] + NADP+ <=> 3-Oxoacyl-[acyl-carrier protein] + NADPH + H+ (R02767, EC 1.1.1.100). Catalysed by 3-oxoacyl-[acyl-carrier protein] reductase: N564_00416.
(3R)-3-Hydroxyacyl-[acyl-carrier protein] <=> trans-2,3-Dehydroacyl-[acyl-carrier protein]. (3R)-3-Hydroxyacyl-[acyl-carrier protein] <=> trans-2,3-Dehydroacyl-[acyl-carrier protein] + H2O (R10208, EC 4.2.1.59). Catalysed by 3-hydroxyacyl-[acyl-carrier-protein] dehydratase: N564_00258.
UDP-N-acetylmuramoyl-L-alanine <=> UDP-N-acetylmuramoyl-L-alanyl-D-glutamate. ATP + UDP-N-acetylmuramoyl-L-alanine + D-Glutamate <=> ADP + Orthophosphate + UDP-N-acetylmuramoyl-L-alanyl-D-glutamate (R02783, EC 6.3.2.9). Catalysed by UDP-N-acetylmuramoylalanine--D-glutamate ligase: murD (N564_00413).
UDP-N-acetylmuramoyl-L-alanyl-gamma-D-glutamyl-L-lysine <=> UDPMurNAc(oyl-L-Ala-D-gamma-Glu-L-Lys-D-Ala-D-Ala). ATP + UDP-N-acetylmuramoyl-L-alanyl-gamma-D-glutamyl-L-lysine + D-Alanyl-D-alanine <=> ADP + Orthophosphate + UDPMurNAc(oyl-L-Ala-D-gamma-Glu-L-Lys-D-Ala-D-Ala) (R04573, EC 6.3.2.10). Catalysed by UDP-N-acetylmuramoyl-tripeptide--D-alanyl-D-alanine ligase: N564_00774.
UDPMurNAc(oyl-L-Ala-D-gamma-Glu-L-Lys-D-Ala-D-Ala) <=> MurAc(oyl-L-Ala-D-gamma-Glu-L-Lys-D-Ala-D-Ala)-diphospho-undecaprenol. UDPMurNAc(oyl-L-Ala-D-gamma-Glu-L-Lys-D-Ala-D-Ala) + di-trans,poly-cis-Undecaprenyl phosphate <=> UMP + MurAc(oyl-L-Ala-D-gamma-Glu-L-Lys-D-Ala-D-Ala)-diphospho-undecaprenol (R05629, EC 2.7.8.13). Catalysed by phospho-N-acetylmuramoyl-pentapeptide-transferase: N564_00414.
MurAc(oyl-L-Ala-D-gamma-Glu-L-Lys-D-Ala-D-Ala)-diphospho-undecaprenol <=> Undecaprenyl-diphospho-N-acetylmuramoyl-(N-acetylglucosamine)-L-alanyl-gamma-D-glutamyl-L-lysyl-D-alanyl-D-alanine. MurAc(oyl-L-Ala-D-gamma-Glu-L-Lys-D-Ala-D-Ala)-diphospho-undecaprenol + UDP-N-acetyl-alpha-D-glucosamine <=> Undecaprenyl-diphospho-N-acetylmuramoyl-(N-acetylglucosamine)-L-alanyl-gamma-D-glutamyl-L-lysyl-D-alanyl-D-alanine + UDP (R05662, EC 2.4.1.227). Catalysed by UDP-N-acetylglucosamine--N-acetylmuramyl-(pentapeptide) pyrophosphoryl-undecaprenol N-acetylglucosamine transferase: N564_01006.
XTP <=> Xanthosine 5'-phosphate. XTP + H2O <=> Xanthosine 5'-phosphate + Diphosphate (R02720, EC 3.6.1.66). Catalysed by XTP/dITP diphosphohydrolase: N564_01370.
Pantetheine <=> Pantetheine 4'-phosphate. ATP + Pantetheine <=> ADP + Pantetheine 4'-phosphate (R02971, EC 2.7.1.33). Catalysed by type III pantothenate kinase: N564_00377.
3-Mercaptolactate <=> Mercaptopyruvate. 3-Mercaptolactate + NAD+ <=> Mercaptopyruvate + NADH + H+ (R03104, EC 1.1.1.27). Catalysed by L-lactate dehydrogenase: N564_01129.
UDP-N-acetylmuramoyl-L-alanine <=> UDP-N-acetylmuramate. ATP + UDP-N-acetylmuramate + L-Alanine <=> ADP + Orthophosphate + UDP-N-acetylmuramoyl-L-alanine (R03193, EC 6.3.2.8). Catalysed by UDP-N-acetylmuramate--alanine ligase: N564_01022.
3'-AMP <=> Adenosine. 3'-AMP + H2O <=> Adenosine + Orthophosphate (R01562, EC 3.1.3.6). Catalysed by 5'/3'-nucleotidase: N564_00277.
3'-UMP <=> Uridine. 3'-UMP + H2O <=> Uridine + Orthophosphate (R01877, EC 3.1.3.6). Catalysed by 5'/3'-nucleotidase: N564_00277.
Carbamate <=> Carbamoyl phosphate. ATP + Carbamate <=> ADP + Carbamoyl phosphate (R01395, EC 6.3.5.5). Catalysed by carbamoyl-phosphate synthase large subunit: carB; carbamoyl-phosphate synthase small subunit: N564_01487.
D-Allose 6-phosphate <=> D-Allulose 6-phosphate (R09030, EC 5.3.1.6). Catalysed by ribose 5-phosphate isomerase B: N564_00892.
Hydrogen selenide <=> Selenophosphoric acid. ATP + Hydrogen selenide + H2O <=> AMP + Selenophosphoric acid + Orthophosphate (R03595, EC 2.7.9.3). Catalysed by selenide, water dikinase: N564_01498.
Selenophosphoric acid <=> L-Selenocysteinyl-tRNA(Sec). L-Seryl-tRNA(Sec) + Selenophosphoric acid <=> L-Selenocysteinyl-tRNA(Sec) + Orthophosphate (R08219, EC 2.9.1.1). Catalysed by L-seryl-tRNA(Ser) seleniumtransferase: N564_01374.
Linoleate <=> Phosphatidylcholine. Phosphatidylcholine + H2O <=> 1-Acyl-sn-glycero-3-phosphocholine + Linoleate (R07064, EC 3.1.1.4). Catalysed by phospholipase A1/A2: N564_01347.
Glutaminyl-tRNA <=> L-Glutamyl-tRNA(Gln). Glutaminyl-tRNA + L-Glutamate + Orthophosphate + ADP <=> L-Glutamyl-tRNA(Gln) + L-Glutamine + ATP + H2O (R03905, EC 6.3.5.7). Catalysed by aspartyl-tRNA(Asn)/glutamyl-tRNA(Gln) amidotransferase subunit A: gatA (N564_01027); aspartyl-tRNA(Asn)/glutamyl-tRNA(Gln) amidotransferase subunit B: gatB (N564_01160); aspartyl-tRNA(Asn)/glutamyl-tRNA(Gln) amidotransferase subunit C: N564_00381.
3'-CMP <=> Cytidine. 3'-CMP + H2O <=> Cytidine + Orthophosphate (R02370, EC 3.1.3.6). Catalysed by 5'/3'-nucleotidase: N564_00277.
L-Selenocystathionine <=> Selenohomocysteine. L-Selenocystathionine + H2O <=> Selenohomocysteine + Ammonia + Pyruvate (R04941, EC 4.4.1.13). Catalysed by cysteine-S-conjugate beta-lyase: N564_01389.
Selenohomocysteine <=> L-Selenomethionine. Selenohomocysteine + 5-Methyltetrahydropteroyltri-L-glutamate <=> L-Selenomethionine + Tetrahydropteroyltri-L-glutamate (R09365, EC 2.1.1.14). Catalysed by 5-methyltetrahydropteroyltriglutamate--homocysteine methyltransferase: N564_01164.
L-Selenomethionine <=> Selenomethionyl-tRNA(Met). ATP + L-Selenomethionine + tRNA(Met) <=> AMP + Diphosphate + Selenomethionyl-tRNA(Met) (R04773, EC 6.1.1.10). Catalysed by methionyl-tRNA synthetase: N564_00814.
Guanosine 3'-phosphate <=> Guanosine. Guanosine 3'-phosphate + H2O <=> Guanosine + Orthophosphate (R02148, EC 3.1.3.6). Catalysed by 5'/3'-nucleotidase: N564_00277.
1-(1-Alkenyl)-sn-glycero-3-phosphoethanolamine <=> O-1-Alk-1-enyl-2-acyl-sn-glycero-3-phosphoethanolamine. O-1-Alk-1-enyl-2-acyl-sn-glycero-3-phosphoethanolamine + H2O <=> 1-(1-Alkenyl)-sn-glycero-3-phosphoethanolamine + Carboxylate (R07379, EC 3.1.1.4). Catalysed by phospholipase A1/A2: N564_01347.
L-Allothreonine <=> L-2-Amino-3-oxobutanoic acid. L-Allothreonine + NADP+ <=> L-2-Amino-3-oxobutanoic acid + NADPH + H+ (R10851, EC 1.1.1.381). Catalysed by 3-hydroxy acid dehydrogenase / malonic semialdehyde reductase: N564_00809.
(S)-2-Aminobutanoate <=> 2-Oxobutanoate. (S)-2-Aminobutanoate + 2-Oxoglutarate <=> 2-Oxobutanoate + L-Glutamate (R10991, EC 2.6.1.42). Catalysed by branched-chain amino acid aminotransferase: N564_00254.
H. pylori KDO2-lipid IVA <=> Stearoyl-KDO2-lipid IVA. Octadecanoyl-[acyl-carrier protein] + H. pylori KDO2-lipid IVA <=> Stearoyl-KDO2-lipid IVA + Acyl-carrier protein (R12193, EC 2.3.1.-). Catalysed by Kdo2-lipid IVA lauroyltransferase/acyltransferase: N564_01102.
Acyl-[acyl-carrier protein] <=> Acyl phosphate. Acyl-[acyl-carrier protein] + Orthophosphate <=> Acyl phosphate + Acyl-carrier protein (R12240, EC 2.3.1.274). Catalysed by phosphate acyltransferase: N564_00313.
beta-L-Fucopyranose <=> L-Fucono-1,5-lactone. beta-L-Fucopyranose + NADP+ <=> L-Fucono-1,5-lactone + NADPH + H+ (R13105, EC 1.1.1.435). Catalysed by L-fucose dehydrogenase: N564_00472.
2-Dehydro-3-deoxy-L-fuconate <=> (S)-Lactaldehyde. 2-Dehydro-3-deoxy-L-fuconate <=> Pyruvate + (S)-Lactaldehyde (R13181, EC 4.1.2.64). Catalysed by 2-dehydro-3-deoxy-L-fuconate aldolase: N564_00468.
Acyl-[acyl-carrier protein] + Malonyl-[acyl-carrier protein] <=> 3-Oxoacyl-[acyl-carrier protein] + CO2 + Acyl-carrier protein (R02768, EC 2.3.1.179). Catalysed by 3-oxoacyl-[acyl-carrier-protein] synthase II: N564_00424.

[Other genes on the map]
N564_01482: cbb3-type cytochrome c oxidase subunit I [K00404; EC 7.1.1.9]
N564_01481: peptidase S13 [K00405]
N564_01479: cytochrome Cbb3 [K00406]
N564_01480: cytochrome B561 [K00407]
N564_01149: ubiquinol cytochrome C oxidoreductase [K00411; EC 7.1.1.8]
N564_01148: ubiquinol cytochrome C oxidoreductase [K00412]
N564_01147: cytochrome C [K00413]
N564_01166: ATP synthase F0F1 subunit A [K02108]
N564_00095: ATP synthase F0F1 subunit B' [K02109]
N564_00096: ATP synthase F0F1 subunit B [K02109]
N564_00903: ATP F0F1 synthase subunit C [K02110]
N564_00098: ATP F0F1 synthase subunit alpha [K02111; EC 7.1.2.2, 7.2.2.1]
N564_00100: ATP F0F1 synthase subunit beta [K02112; EC 7.1.2.2, 7.2.2.1]
N564_00097: ATP F0F1 synthase subunit delta [K02113]
N564_00101: ATP synthase F0F1 subunit epsilon [K02114]
N564_00099: ATP synthase F0F1 subunit gamma [K02115]
N564_01101: glycosyl transferase family 1 [K02841; EC 2.4.99.23]
N564_01112: ADP-heptose--LPS heptosyltransferase [K02843; EC 2.4.99.24]
N564_00511: penicillin-binding protein [K03587; EC 3.4.16.4]
N564_00495: penicillin-binding protein [K05366; EC 2.4.99.28, 3.4.16.4]
N564_00639: penicillin-binding protein [K05515; EC 3.4.16.4]
N564_01117: cytochrome C [K08738]

[Modules complete in this genome]
Valine/isoleucine biosynthesis, pyruvate => valine / 2-oxobutanoate => isoleucine (M00019)
Serine biosynthesis, glycerate-3P => serine (M00020)
Cysteine biosynthesis, serine => cysteine (M00021)
Shikimate pathway, phosphoenolpyruvate + erythrose-4P => chorismate (M00022)
Tryptophan biosynthesis, chorismate => tryptophan (M00023)
Histidine biosynthesis, PRPP => histidine (M00026)
Adenine ribonucleotide biosynthesis, IMP => ADP,ATP (M00049)
Guanine ribonucleotide biosynthesis, IMP => GDP,GTP (M00050)
Pyrimidine ribonucleotide biosynthesis, UMP => UDP/UTP,CDP/CTP (M00052)
Cytochrome c oxidase, cbb3-type (M00156)
Deoxyribonucleotide biosynthesis, ADP/GDP/CDP/UDP => dATP/dGTP/dCTP/dUTP (M00053)
CMP-KDO biosynthesis, ribulose-5P => CMP-KDO (M00063)
ADP-LDmanHep biosynthesis, sedoheptulose-7P => ADP-LDmanHep (M00064)
NADH:quinone oxidoreductase, prokaryotes (M00144)
Citrate cycle, first carbon oxidation, oxaloacetate => 2-oxoglutarate (M00010)
Glycolysis, core module involving three-carbon compounds (M00002)
Gluconeogenesis, oxaloacetate => fructose-6P (M00003)
PRPP biosynthesis, ribose-5P => PRPP (M00005)
Pentose phosphate pathway, non-oxidative phase, fructose-6P => ribose-5P (M00007)
Proline biosynthesis, glutamate => proline (M00015)
Lysine biosynthesis, succinyl-DAP pathway, aspartate => lysine (M00016)
Threonine biosynthesis, aspartate => homoserine => threonine (M00018)
Coenzyme A biosynthesis, pantothenate => CoA (M00120)
Heme biosynthesis, plants and bacteria, glutamate => heme (M00121)
Biotin biosynthesis, pimeloyl-ACP/CoA => biotin (M00123)
Cytochrome bc1 complex respiratory unit (M00151)
Dissimilatory nitrate reduction, nitrate => ammonia (M00530)
Isoleucine biosynthesis, threonine => 2-oxobutanoate => isoleucine (M00570)
Pimeloyl-ACP biosynthesis, BioC-BioH pathway, malonyl-ACP => pimeloyl-ACP (M00572)
F-type ATPase, prokaryotes and chloroplasts (M00157)
Leucine biosynthesis, 2-oxoisovalerate => 2-oxoisocaproate (M00432)
Fatty acid biosynthesis, initiation (M00082)
Fatty acid biosynthesis, elongation (M00083)
Pyruvate oxidation, pyruvate => acetyl-CoA (M00307)
Phosphatidylethanolamine (PE) biosynthesis, PA => PS => PE (M00093)
Arginine biosynthesis, ornithine => arginine (M00844)
Molybdenum cofactor biosynthesis, GTP => molybdenum cofactor (M00880)
Menaquinone biosynthesis, modified futalosine pathway (M00931)
CMP-Neu5Ac biosynthesis, bacteria, UDP-GlcNAc => CMP-Neu5Ac (M00922)
Proline degradation, proline => glutamate (M00970)
UDP-GlcNAc biosynthesis, prokaryotes, Fru-6P => UDP-GlcNAc (M00909)
UDP-MurNAc biosynthesis, Fru-6P => UDP-MurNAc (M00995)
GDP-DDmanHep biosynthesis, sedoheptulose-7P => GDP-DDmanHep (M01028)
PreQ1 biosynthesis, GTP => 7-Aminomethyl-7-deazaguanine (M00988)
CMP-Pse5Ac7Ac biosynthesis, UDP-GlcNAc => CMP-Pse5Ac7Ac (M01007)
UDP-BacNAc4NAc biosynthesis, UDP-GlcNAc => UDP-BacNAc4NAc (M01010)
CMP-Leg5Ac7Ac biosynthesis, UDP-BacNAc4NAc => CMP-Leg5Ac7Ac (M01011)
UDP-Galf biosynthesis, UDP-Glc => UDP-Galf (M01004)

[Related pathways]
Glycolysis / Gluconeogenesis; Citrate cycle (TCA cycle); Pentose phosphate pathway; Pentose and glucuronate interconversions; Fructose and mannose metabolism; Galactose metabolism; Fatty acid biosynthesis; Secondary bile acid biosynthesis; Ubiquinone and other terpenoid-quinone biosynthesis; Oxidative phosphorylation; Arginine biosynthesis; Purine metabolism; Pyrimidine metabolism; Alanine, aspartate and glutamate metabolism; Glycine, serine and threonine metabolism; Monobactam biosynthesis; Cysteine and methionine metabolism; Valine, leucine and isoleucine degradation; Valine, leucine and isoleucine biosynthesis; Lysine biosynthesis; Arginine and proline metabolism; Carbapenem biosynthesis; Histidine metabolism; Tyrosine metabolism; Phenylalanine metabolism; Tryptophan metabolism; Phenylalanine, tyrosine and tryptophan biosynthesis; Novobiocin biosynthesis; beta-Alanine metabolism; Selenocompound metabolism; Cyanoamino acid metabolism; D-Amino acid metabolism; Glutathione metabolism; Starch and sucrose metabolism; Amino sugar and nucleotide sugar metabolism; Streptomycin biosynthesis; Lipopolysaccharide biosynthesis; O-Antigen nucleotide sugar biosynthesis; Exopolysaccharide biosynthesis; Peptidoglycan biosynthesis; Teichoic acid biosynthesis; Glycerolipid metabolism; Inositol phosphate metabolism; Glycerophospholipid metabolism; Ether lipid metabolism; alpha-Linolenic acid metabolism; Pyruvate metabolism; Aminobenzoate degradation; Glyoxylate and dicarboxylate metabolism; Propanoate metabolism; Butanoate metabolism; C5-Branched dibasic acid metabolism; One carbon pool by folate; Methane metabolism; Carbon fixation by Calvin cycle; Other carbon fixation pathways; Thiamine metabolism; Riboflavin metabolism; Vitamin B6 metabolism; Nicotinate and nicotinamide metabolism; Pantothenate and CoA biosynthesis; Biotin metabolism; Folate biosynthesis; Porphyrin metabolism; Terpenoid backbone biosynthesis; Nitrogen metabolism; Sulfur metabolism; Biosynthesis of various plant secondary metabolites
